One subsystem of 28052.0 (lanl/friendlyNets), a genome-scale metabolic model of Lachnospira pectinoschiza: 4 reactions and 2 genes.
The model file names no subsystems; reactions are grouped by the subsystem or pathway that their identifiers have in BiGG, VMH, KEGG or MetaCyc, so a group may be only a fragment of its pathway.

reaction | equation | compartment | EC | gene rule | PMID
Propanoyl-CoA:carbon-dioxide ligase (ADP-forming) | Propionyl-CoA + ATP + H2CO3 -> D-methylmalonyl-CoA + ADP + Phosphate + H+ | cytosol | 6.4.1.3 | WP_055174514.1 | -
L-Isoleucine:2-oxoglutarate aminotransferase | L-Isoleucine + 2-Oxoglutarate <-> 3MOP + L-Glutamate | cytosol | 2.6.1.42 | WP_022502509.1 | -
L-Valine:2-oxoglutarate aminotransferase | L-Valine + 2-Oxoglutarate <-> L-Glutamate + 3-Methyl-2-oxobutanoate | cytosol | 2.6.1.42, 2.6.1.6 | WP_022502509.1 | -
L-Leucine:2-oxoglutarate aminotransferase | 2-Oxoglutarate + L-Leucine <-> 4MOP + L-Glutamate | cytosol | 2.6.1.42, 2.6.1.6, 2.6.1.67 | WP_022502509.1 | -

Genes: WP_055174514.1, WP_022502509.1

Subsystem: Valine, leucine and isoleucine degradation